One subsystem of AGORA2 Enterococcus faecalis CH19, a genome-scale metabolic model of Enterococcus faecalis CH19, version 2.01: 156 reactions and 20 genes (part 2 of 2).

80. isotetradecanoyl-glycerol-3-phosphate O-acyltransferase, EC 2.3.1.15
   Glycerol 3-phosphate + H+ + fa1coa,Iso-C14:0 CoA Isotetradecanoyl-CoA → 1-isotetradecanoyl-sn-glycerol 3-phosphate (12-methyl-tridecanoyl, iso-C14) + CoA  (cytosol)
   Genes: unknown gene and UCS_RS18525
   MetaNetX MNXR28664

81. isotetradecanoyl-1-acylglycerol-3-phosphate O-acyltransferase, EC 2.3.1.51
   1-isotetradecanoyl-sn-glycerol 3-phosphate (12-methyl-tridecanoyl, iso-C14) + fa1coa,Iso-C14:0 CoA Isotetradecanoyl-CoA → CoA + H+ + 1,2-diisotetradecanoyl-sn-glycerol 3-phosphate (12-methyl-tridecanoyl, iso-C14)  (cytosol)
   Genes: UCS_RS16050
   MetaNetX MNXR28673

82. isotetradecanoyl-phosphatidate cytidylyltransferase, EC 2.7.7.41
   CTP + H+ + 1,2-diisotetradecanoyl-sn-glycerol 3-phosphate (12-methyl-tridecanoyl, iso-C14) → CDP-1,2-diisotetradecanoylglycerol (12-methyl-tridecanoyl, iso-C14) + Diphosphate  (cytosol)
   Genes: UCS_RS14990
   MetaNetX MNXR80503

83. isotetradecanoyl-CDPdiacylglycerolsn-glycerol-3-phosphate 3-phosphatidyltransferase, EC 2.7.8.5
   CDP-1,2-diisotetradecanoylglycerol (12-methyl-tridecanoyl, iso-C14) + Glycerol 3-phosphate → CMP + H+ + Phosphatidylglycerophosphate (12-methyltridecanoyl, iso-C14)  (cytosol)
   Genes: UCS_RS18730
   MetaNetX MNXR28718

84. isopentadecanoyl-glycerol-3-phosphate O-acyltransferase, EC 2.3.1.15
   Glycerol 3-phosphate + H+ + fa3coa,Iso-C15:0 CoA Isopentadecanoyl-CoA → 1-isopentadecanoyl-sn-glycerol 3-phosphate (13-methyl-tetradecanoyl, iso-C15) + CoA  (cytosol)
   Genes: unknown gene and UCS_RS18525
   MetaNetX MNXR28665

85. isopentadecanoyl-1-acylglycerol-3-phosphate O-acyltransferase, EC 2.3.1.51
   1-isopentadecanoyl-sn-glycerol 3-phosphate (13-methyl-tetradecanoyl, iso-C15) + fa3coa,Iso-C15:0 CoA Isopentadecanoyl-CoA → CoA + H+ + 1,2-diisopentadecanoyl-sn-glycerol 3-phosphate (13-methyl-tetradecanoyl, iso-C15)  (cytosol)
   Genes: UCS_RS16050
   MetaNetX MNXR28674

86. isopentadecanoyl-phosphatidate cytidylyltransferase, EC 2.7.7.41
   CTP + H+ + 1,2-diisopentadecanoyl-sn-glycerol 3-phosphate (13-methyl-tetradecanoyl, iso-C15) → CDP-1,2-diisopentadecanoylglycerol (13-methyl-tetradecanoyl, iso-C15) + Diphosphate  (cytosol)
   Genes: UCS_RS14990
   MetaNetX MNXR80504

87. isopentadecanoyl-CDPdiacylglycerolsn-glycerol-3-phosphate 3-phosphatidyltransferase, EC 2.7.8.5
   CDP-1,2-diisopentadecanoylglycerol (13-methyl-tetradecanoyl, iso-C15) + Glycerol 3-phosphate → CMP + H+ + Phosphatidylglycerophosphate (13-methyltetradecanoyl, iso-C15)  (cytosol)
   Genes: UCS_RS18730
   MetaNetX MNXR28719

88. isohexadecanoyl-glycerol-3-phosphate O-acyltransferase, EC 2.3.1.15
   Glycerol 3-phosphate + H+ + fa6coa,Iso-C16:0 CoA Isohexadecanoyl-CoA → 1-isohexadecanoyl-sn-glycerol 3-phosphate (14-methyl-pentadecanoyl, iso-C16) + CoA  (cytosol)
   Genes: UCS_RS18525 and unknown gene
   MetaNetX MNXR28667

89. isohexadecanoyl-1-acylglycerol-3-phosphate O-acyltransferase, EC 2.3.1.51
   1-isohexadecanoyl-sn-glycerol 3-phosphate (14-methyl-pentadecanoyl, iso-C16) + fa6coa,Iso-C16:0 CoA Isohexadecanoyl-CoA → CoA + H+ + 1,2-diisohexadecanoyl-sn-glycerol 3-phosphate (14-methyl-pentadecanoyl, iso-C16)  (cytosol)
   Genes: UCS_RS16050
   MetaNetX MNXR28676

90. isohexadecanoyl-phosphatidate cytidylyltransferase, EC 2.7.7.41
   CTP + H+ + 1,2-diisohexadecanoyl-sn-glycerol 3-phosphate (14-methyl-pentadecanoyl, iso-C16) → CDP-1,2-diisohexadecanoylglycerol (14-methyl-pentadecanoyl, iso-C16) + Diphosphate  (cytosol)
   Genes: UCS_RS14990
   MetaNetX MNXR80506

91. isohexadecanoyl-CDPdiacylglycerolsn-glycerol-3-phosphate 3-phosphatidyltransferase, EC 2.7.8.5
   CDP-1,2-diisohexadecanoylglycerol (14-methyl-pentadecanoyl, iso-C16) + Glycerol 3-phosphate → CMP + H+ + Phosphatidylglycerophosphate (14-methylpentadecanoyl, iso-C16)  (cytosol)
   Genes: UCS_RS18730
   MetaNetX MNXR28721

92. isoheptadecanoyl-glycerol-3-phosphate O-acyltransferase, EC 2.3.1.15
   Glycerol 3-phosphate + fa11coa, Iso-C17:0 CoA Isoheptadecanoyl-CoA → 1-isoheptadecanoyl-sn-glycerol 3-phosphate (15-methyl-hexadecanoyl, iso-C17) + CoA  (cytosol)
   Genes: unknown gene and UCS_RS18525
   MetaNetX MNXR28662

93. isoheptadecanoyl-1-acylglycerol-3-phosphate O-acyltransferase, EC 2.3.1.51
   1-isoheptadecanoyl-sn-glycerol 3-phosphate (15-methyl-hexadecanoyl, iso-C17) + fa11coa, Iso-C17:0 CoA Isoheptadecanoyl-CoA → CoA + 1,2-diisoheptadecanoyl-sn-glycerol 3-phosphate (15-methyl-hexadecanoyl, iso-C17)  (cytosol)
   Genes: UCS_RS16050
   MetaNetX MNXR28672

94. isoheptadecanoyl-phosphatidate cytidylyltransferase, EC 2.7.7.41
   CTP + H+ + 1,2-diisoheptadecanoyl-sn-glycerol 3-phosphate (15-methyl-hexadecanoyl, iso-C17) → CDP-1,2-diisoheptadecanoylglycerol (15-methyl-hexadecanoyl, iso-C17) + Diphosphate  (cytosol)
   Genes: UCS_RS14990
   MetaNetX MNXR80501

95. isoheptadecanoyl-CDPdiacylglycerolsn-glycerol-3-phosphate 3-phosphatidyltransferase, EC 2.7.8.5
   CDP-1,2-diisoheptadecanoylglycerol (15-methyl-hexadecanoyl, iso-C17) + Glycerol 3-phosphate → CMP + H+ + Phosphatidylglycerophosphate (15-methyl-hexadecanoyl, iso-C17)  (cytosol)
   Genes: UCS_RS18730
   MetaNetX MNXR28716

96. isoheptadecanoyl-Phosphatidylglycerophosphate phosphohydrolase, EC 3.1.3.27
   H2O + Phosphatidylglycerophosphate (15-methyl-hexadecanoyl, iso-C17) → Phosphatidylglycerol (15-methyl-hexadecanoyl, iso-C17) + phosphate  (cytosol)
   MetaNetX MNXR28722

97. isoheptadecanoyl-CDPdiacylglycerol-serine O-phosphatidyltransferase, EC 2.7.8.8
   CDP-1,2-diisoheptadecanoylglycerol (15-methyl-hexadecanoyl, iso-C17) + L-serine → CMP + H+ + Phosphatidylserine (15-methyl-hexadecanoyl, iso-C17)  (cytosol)
   MetaNetX MNXR28683

98. isoheptadecanoyl-phosphatidylserine decarboxylase, EC 4.1.1.65
   H+ + Phosphatidylserine (15-methyl-hexadecanoyl, iso-C17) → CO2 + Phosphatidylethanolamine (15-methyl-hexadecanoyl, iso-C17)  (cytosol)
   MetaNetX MNXR28689

99. isoheptadecanoyl-phosphatidic acid phosphatase, EC 3.1.3.4
   H2O + 1,2-diisoheptadecanoyl-sn-glycerol 3-phosphate (15-methyl-hexadecanoyl, iso-C17) → 1,2-Diisoheptadecanoyl-sn-glycerol + phosphate  (cytosol)
   MetaNetX MNXR28695

100. isoheptadecanoyl-Diacylglycerol kinase, EC 2.7.1.107
   1,2-Diisoheptadecanoyl-sn-glycerol + ATP → ADP + H+ + 1,2-diisoheptadecanoyl-sn-glycerol 3-phosphate (15-methyl-hexadecanoyl, iso-C17)  (cytosol)
   Genes: UCS_RS14585
   MetaNetX MNXR28710

101. glycerol-3-phosphate cytidylyltransferase, EC 2.7.7.39
   CTP + Glycerol 3-phosphate + H+ → CDPglycerol + Diphosphate  (cytosol)
   Genes: UCS_RS09670
   MetaNetX MNXR99874

102. Glycerol-3-Phosphate Dehydrogenase (NAD), EC 1.1.1.94
   Glycerol 3-phosphate + NAD+ ⇌ Dihydroxyacetone phosphate + H+ + NADH  (cytosol)
   Genes: UCS_RS12085
   MetaNetX MNXR2438

103. Alkaline Phosphatase, EC 3.1.3.1
   Dihydroxyacetone phosphate + H2O → glycerone + phosphate  (cytosol)
   Genes: UCS_RS17905
   MetaNetX MNXR662

104. glycerol-3-phosphate dehydrogenase (NADP), EC 1.1.1.94
   Glycerol 3-phosphate + NADP+ → Dihydroxyacetone phosphate + H+ + NADPH  (cytosol)
   Genes: UCS_RS12085
   Rhea 11099; KEGG R00844; MetaNetX MNXR99877

105. glycerol 3 phosphate oxidase, EC 1.1.3.21
   Glycerol 3-phosphate + O2 → Dihydroxyacetone phosphate + Hydrogen peroxide  (cytosol)
   Genes: UCS_RS12865
   MetaNetX MNXR14674

106. Phosphatidylserine syntase (n-C18:0), EC 2.7.8.8
   CDP-1,2-dioctadecanoylglycerol + L-serine → CMP + H+ + phosphatidylserine (dioctadecanoyl, n-C18:0)  (cytosol)
   MetaNetX MNXR69817

107. Phosphatidylserine decarboxylase (n-C18:0), EC 4.1.1.65
   H+ + phosphatidylserine (dioctadecanoyl, n-C18:0) → CO2 + phosphatidylethanolamine (dioctadecanoyl, n-C18:0)  (cytosol)
   MetaNetX MNXR69806

108. 6-carboxyhexanoate-CoA ligase, EC 6.2.1.14
   ATP + CoA + Pimelate → AMP + Pimeloyl-CoA + Diphosphate  (cytosol)
   MetaNetX MNXR1141

109. diacylglycerol kinase (n-C12:0), EC 2.7.1.107
   1,2-Diacyl-sn-glycerol (didodecanoyl, n-C12:0) + ATP → ADP + H+ + 1,2-didodecanoyl-sn-glycerol 3-phosphate  (cytosol)
   Genes: UCS_RS14585
   MetaNetX MNXR94179

110. diacylglycerol kinase (n-C14:0), EC 2.7.1.107
   1,2-Diacyl-sn-glycerol (ditetradecanoyl, n-C14:0) + ATP → ADP + H+ + 1,2-ditetradecanoyl-sn-glycerol 3-phosphate  (cytosol)
   Genes: UCS_RS14585
   MetaNetX MNXR94180

111. diacylglycerol kinase (n-C14:1), EC 2.7.1.107
   1,2-Diacyl-sn-glycerol (ditetradec-7-enoyl, n-C14:1) + ATP → ADP + H+ + 1,2-ditetradec-7-enoyl-sn-glycerol 3-phosphate  (cytosol)
   Genes: UCS_RS14585
   MetaNetX MNXR94181

112. diacylglycerol kinase (n-C16:0), EC 2.7.1.107
   1,2-Diacyl-sn-glycerol (dihexadecanoyl, n-C16:0) + ATP → ADP + H+ + 1,2-dihexadecanoyl-sn-glycerol 3-phosphate  (cytosol)
   Genes: UCS_RS14585
   MetaNetX MNXR82117

113. diacylglycerol kinase (n-C16:1), EC 2.7.1.107
   1,2-Diacyl-sn-glycerol (dihexadec-9-enoyl, n-C16:1) + ATP → ADP + H+ + 1,2-dihexadec-9-enoyl-sn-glycerol 3-phosphate  (cytosol)
   Genes: UCS_RS14585
   MetaNetX MNXR94182

114. diacylglycerol kinase (n-C18:1), EC 2.7.1.107
   1,2-Diacyl-sn-glycerol (dioctadec-11-enoyl, n-C18:1) + ATP → ADP + H+ + 1,2-dioctadec-11-enoyl-sn-glycerol 3-phosphate  (cytosol)
   Genes: UCS_RS14585
   MetaNetX MNXR94184

115. Glycerophosphodiester Phosphodiesterase (Glycerophosphocholine), EC 3.1.4.2, 3.1.4.46
   sn-Glycero-3-phosphocholine + H2O → Choline + Glycerol 3-phosphate + H+  (cytosol)
   Genes: UCS_RS13710 or UCS_RS07690 or UCS_RS12760
   Rhea 16064; KEGG R01030; MetaNetX MNXR100410

116. anteisopentadecanoyl-Diacylglycerol kinase, EC 2.7.1.107
   1,2-Dianteisopentadecanoyl-sn-glycerol + ATP → ADP + H+ + 1,2-dianteisopentadecanoyl-sn-glycerol 3-phosphate (12-methyl-tetradecanoyl, anteiso-C15)  (cytosol)
   Genes: UCS_RS14585
   MetaNetX MNXR28714

117. isohexadecanoyl-Diacylglycerol kinase, EC 2.7.1.107
   1,2-Diisohexadecanoyl-sn-glycerol + ATP → ADP + H+ + 1,2-diisohexadecanoyl-sn-glycerol 3-phosphate (14-methyl-pentadecanoyl, iso-C16)  (cytosol)
   Genes: UCS_RS14585
   MetaNetX MNXR28715

118. isopentadecanoyl-Diacylglycerol kinase, EC 2.7.1.107
   1,2-Diisopentadecanoyl-sn-glycerol + ATP → ADP + H+ + 1,2-diisopentadecanoyl-sn-glycerol 3-phosphate (13-methyl-tetradecanoyl, iso-C15)  (cytosol)
   Genes: UCS_RS14585
   MetaNetX MNXR28713

119. isotetradecanoyl-Diacylglycerol kinase, EC 2.7.1.107
   1,2-Diisotetradecanoyl-sn-glycerol + ATP → ADP + H+ + 1,2-diisotetradecanoyl-sn-glycerol 3-phosphate (12-methyl-tridecanoyl, iso-C14)  (cytosol)
   Genes: UCS_RS14585
   MetaNetX MNXR28712

120. Lysophospholipase L1 (2-acylglycerophosphoethanolamine, n-C12:0), EC 3.1.1.5
   1-Acyl-sn-glycero-3-phosphoethanolamine (n-C12:0) + H2O → laurate + sn-Glycero-3-phosphoethanolamine + H+  (cytosol)
   Genes: UCS_RS04455
   MetaNetX MNXR94194

121. Glycerophosphodiester phosphodiesterase (Glycerophosphoethanolamine), EC 3.1.4.46
   sn-Glycero-3-phosphoethanolamine + H2O → Ethanolamine + Glycerol 3-phosphate + H+  (cytosol)
   Genes: UCS_RS12760 or UCS_RS13710 or UCS_RS07690
   MetaNetX MNXR2803

122. Lysophospholipase L1 (2-acylglycerophosphoethanolamine, n-C14:0), EC 3.1.1.5
   1-Acyl-sn-glycero-3-phosphoethanolamine (n-C14:0) + H2O → sn-Glycero-3-phosphoethanolamine + H+ + tetradecanoate (n-C14:0)  (cytosol)
   Genes: UCS_RS04455
   MetaNetX MNXR3277

123. Lysophospholipase L1 (2-acylglycerophosphoethanolamine, n-C14:1), EC 3.1.1.5
   1-Acyl-sn-glycero-3-phosphoethanolamine (n-C14:1) + H2O → sn-Glycero-3-phosphoethanolamine + H+ + tetradecenoate (n-C14:1)  (cytosol)
   Genes: UCS_RS04455
   MetaNetX MNXR94195

124. Lysophospholipase L1 (2-acylglycerophosphoethanolamine, n-C16:0), EC 3.1.1.5
   1-Acyl-sn-glycero-3-phosphoethanolamine (n-C16:0) + H2O → sn-Glycero-3-phosphoethanolamine + H+ + Hexadecanoate (n-C16:0)  (cytosol)
   Genes: UCS_RS04455
   MetaNetX MNXR3279

125. Lysophospholipase L1 (2-acylglycerophosphoethanolamine, n-C16:1), EC 3.1.1.5
   1-Acyl-sn-glycero-3-phosphoethanolamine (n-C16:1) + H2O → sn-Glycero-3-phosphoethanolamine + H+ + Hexadecenoate (n-C16:1)  (cytosol)
   Genes: UCS_RS04455
   MetaNetX MNXR94196

126. Lysophospholipase L1 (2-acylglycerophosphoethanolamine, n-C18:0), EC 3.1.1.5
   1-Acyl-sn-glycero-3-phosphoethanolamine (n-C18:0) + H2O → sn-Glycero-3-phosphoethanolamine + H+ + octadecanoate (n-C18:0)  (cytosol)
   Genes: UCS_RS04455
   MetaNetX MNXR80382

127. Lysophospholipase L1 (2-acylglycerophosphoethanolamine, n-C18:1), EC 3.1.1.5
   1-Acyl-sn-glycero-3-phosphoethanolamine (n-C18:1) + H2O → sn-Glycero-3-phosphoethanolamine + H+ + octadecenoate (n-C18:1)  (cytosol)
   Genes: UCS_RS04455
   MetaNetX MNXR80383

128. Lysophospholipase L1 (2-acylglycerophosphoglycerol, n-C12:0), EC 3.1.1.5
   1-Acyl-sn-glycero-3-phosphoglycerol (n-C12:0) + H2O → laurate + Glycerophosphoglycerol + H+  (cytosol)
   Genes: UCS_RS04455
   MetaNetX MNXR94197

129. Glycerophosphodiester phosphodiesterase (Glycerophosphoglycerol), EC 3.1.4.46
   Glycerophosphoglycerol + H2O → Glycerol 3-phosphate + Glycerol + H+  (cytosol)
   Genes: UCS_RS07690 or UCS_RS13710 or UCS_RS12760
   MetaNetX MNXR69183

130. Lysophospholipase L1 (2-acylglycerophosphoglycerol, n-C14:0), EC 3.1.1.5
   1-Acyl-sn-glycero-3-phosphoglycerol (n-C14:0) + H2O → Glycerophosphoglycerol + H+ + tetradecanoate (n-C14:0)  (cytosol)
   Genes: UCS_RS04455
   MetaNetX MNXR94198

131. Lysophospholipase L1 (2-acylglycerophosphoglycerol, n-C14:1), EC 3.1.1.5
   1-Acyl-sn-glycero-3-phosphoglycerol (n-C14:1) + H2O → Glycerophosphoglycerol + H+ + tetradecenoate (n-C14:1)  (cytosol)
   Genes: UCS_RS04455
   MetaNetX MNXR94199

132. Lysophospholipase L1 (2-acylglycerophosphoglycerol, n-C16:0), EC 3.1.1.5
   1-Acyl-sn-glycero-3-phosphoglycerol (n-C16:0) + H2O → Glycerophosphoglycerol + H+ + Hexadecanoate (n-C16:0)  (cytosol)
   Genes: UCS_RS04455
   MetaNetX MNXR94200

133. Lysophospholipase L1 (2-acylglycerophosphoglycerol, n-C16:1), EC 3.1.1.5
   1-Acyl-sn-glycero-3-phosphoglycerol (n-C16:1) + H2O → Glycerophosphoglycerol + H+ + Hexadecenoate (n-C16:1)  (cytosol)
   Genes: UCS_RS04455
   MetaNetX MNXR94201

134. Lysophospholipase L1 (2-acylglycerophosphoglycerol, n-C18:0), EC 3.1.1.5
   1-Acyl-sn-glycero-3-phosphoglycerol (n-C18:0) + H2O → Glycerophosphoglycerol + H+ + octadecanoate (n-C18:0)  (cytosol)
   Genes: UCS_RS04455
   MetaNetX MNXR94202

135. Lysophospholipase L1 (2-acylglycerophosphoglycerol, n-C18:1), EC 3.1.1.5
   1-Acyl-sn-glycero-3-phosphoglycerol (n-C18:1) + H2O → Glycerophosphoglycerol + H+ + octadecenoate (n-C18:1)  (cytosol)
   Genes: UCS_RS04455
   MetaNetX MNXR69346

136. Lysophospholipase L2 (2-acylglycerophosphotidate, n-C12:0), EC 3.1.1.5
   2-dodecanoyl-sn-glycerol 3-phosphate + H2O → laurate + Glycerol 3-phosphate + 2 H+  (cytosol)
   Genes: UCS_RS04455
   MetaNetX MNXR69347

137. Lysophospholipase L2 (2-acylglycerophosphotidate, n-C14:0), EC 3.1.1.5
   2-tetradecanoyl-sn-glycerol 3-phosphate + H2O → Glycerol 3-phosphate + 2 H+ + tetradecanoate (n-C14:0)  (cytosol)
   Genes: UCS_RS04455
   MetaNetX MNXR69348

138. Lysophospholipase L2 (2-acylglycerophosphotidate, n-C14:1), EC 3.1.1.5
   2-tetradec-7-enoyl-sn-glycerol 3-phosphate + H2O → Glycerol 3-phosphate + 2 H+ + tetradecenoate (n-C14:1)  (cytosol)
   Genes: UCS_RS04455
   MetaNetX MNXR69349

139. Lysophospholipase L2 (2-acylglycerophosphotidate, n-C16:0), EC 3.1.1.5
   2-hexadecanoyl-sn-glycerol 3-phosphate + H2O → Glycerol 3-phosphate + 2 H+ + Hexadecanoate (n-C16:0)  (cytosol)
   Genes: UCS_RS04455
   MetaNetX MNXR83224

140. Lysophospholipase L2 (2-acylglycerophosphotidate, n-C16:1), EC 3.1.1.5
   2-hexadec-9-enoyl-sn-glycerol 3-phosphate + H2O → Glycerol 3-phosphate + 2 H+ + Hexadecenoate (n-C16:1)  (cytosol)
   Genes: UCS_RS04455
   MetaNetX MNXR80385

141. Lysophospholipase L2 (2-acylglycerophosphotidate, n-C18:0), EC 3.1.1.5
   2-octadecanoyl-sn-glycerol 3-phosphate + H2O → Glycerol 3-phosphate + 2 H+ + octadecanoate (n-C18:0)  (cytosol)
   Genes: UCS_RS04455
   MetaNetX MNXR83225

142. Lysophospholipase L2 (2-acylglycerophosphotidate, n-C18:1), EC 3.1.1.5
   2-octadec-11-enoyl-sn-glycerol 3-phosphate + H2O → Glycerol 3-phosphate + 2 H+ + octadecenoate (n-C18:1)  (cytosol)
   Genes: UCS_RS04455
   MetaNetX MNXR69352

143. Lysophospholipase L2 (2-acylglycerophosphoethanolamine, n-C12:0), EC 3.1.1.5
   2-Acyl-sn-glycero-3-phosphoethanolamine (n-C12:0) + H2O → laurate + sn-Glycero-3-phosphoethanolamine + H+  (cytosol)
   Genes: UCS_RS04455
   MetaNetX MNXR94217

144. Lysophospholipase L2 (2-acylglycerophosphoethanolamine, n-C14:0), EC 3.1.1.5
   2-Acyl-sn-glycero-3-phosphoethanolamine (n-C14:0) + H2O → sn-Glycero-3-phosphoethanolamine + H+ + tetradecanoate (n-C14:0)  (cytosol)
   Genes: UCS_RS04455
   MetaNetX MNXR3312

145. Lysophospholipase L2 (2-acylglycerophosphoethanolamine, n-C14:1), EC 3.1.1.5
   2-Acyl-sn-glycero-3-phosphoethanolamine (n-C14:1) + H2O → sn-Glycero-3-phosphoethanolamine + H+ + tetradecenoate (n-C14:1)  (cytosol)
   Genes: UCS_RS04455
   MetaNetX MNXR94218

146. Lysophospholipase L2 (2-acylglycerophosphoethanolamine, n-C16:0), EC 3.1.1.5
   2-Acyl-sn-glycero-3-phosphoethanolamine (n-C16:0) + H2O → sn-Glycero-3-phosphoethanolamine + H+ + Hexadecanoate (n-C16:0)  (cytosol)
   Genes: UCS_RS04455
   MetaNetX MNXR69370

147. Lysophospholipase L2 (2-acylglycerophosphoethanolamine, n-C16:1), EC 3.1.1.5
   2-Acyl-sn-glycero-3-phosphoethanolamine (n-C16:1) + H2O → sn-Glycero-3-phosphoethanolamine + H+ + Hexadecenoate (n-C16:1)  (cytosol)
   Genes: UCS_RS04455
   MetaNetX MNXR94219

148. Lysophospholipase L2 (2-acylglycerophosphoethanolamine, n-C18:0), EC 3.1.1.5
   2-Acyl-sn-glycero-3-phosphoethanolamine (n-C18:0) + H2O → sn-Glycero-3-phosphoethanolamine + H+ + octadecanoate (n-C18:0)  (cytosol)
   Genes: UCS_RS04455
   MetaNetX MNXR69371

149. Lysophospholipase L2 (2-acylglycerophosphoethanolamine, n-C18:1), EC 3.1.1.5
   2-Acyl-sn-glycero-3-phosphoethanolamine (n-C18:1) + H2O → sn-Glycero-3-phosphoethanolamine + H+ + octadecenoate (n-C18:1)  (cytosol)
   Genes: UCS_RS04455
   MetaNetX MNXR94220

150. Lysophospholipase L2 (2-acylglycerophosphoglycerol, n-C12:0), EC 3.1.1.5
   2-Acyl-sn-glycero-3-phosphoglycerol (n-C12:0) + H2O → laurate + Glycerophosphoglycerol + H+  (cytosol)
   Genes: UCS_RS04455
   MetaNetX MNXR94221

151. Lysophospholipase L2 (2-acylglycerophosphoglycerol, n-C14:0), EC 3.1.1.5
   2-Acyl-sn-glycero-3-phosphoglycerol (n-C14:0) + H2O → Glycerophosphoglycerol + H+ + tetradecanoate (n-C14:0)  (cytosol)
   Genes: UCS_RS04455
   MetaNetX MNXR94222

152. Lysophospholipase L2 (2-acylglycerophosphoglycerol, n-C14:1), EC 3.1.1.5
   2-Acyl-sn-glycero-3-phosphoglycerol (n-C14:1) + H2O → Glycerophosphoglycerol + H+ + tetradecenoate (n-C14:1)  (cytosol)
   Genes: UCS_RS04455
   MetaNetX MNXR94223

153. Lysophospholipase L2 (2-acylglycerophosphoglycerol, n-C16:0), EC 3.1.1.5
   2-Acyl-sn-glycero-3-phosphoglycerol (n-C16:0) + H2O → Glycerophosphoglycerol + H+ + Hexadecanoate (n-C16:0)  (cytosol)
   Genes: UCS_RS04455
   MetaNetX MNXR94224

154. Lysophospholipase L2 (2-acylglycerophosphoglycerol, n-C16:1), EC 3.1.1.5
   2-Acyl-sn-glycero-3-phosphoglycerol (n-C16:1) + H2O → Glycerophosphoglycerol + H+ + Hexadecenoate (n-C16:1)  (cytosol)
   Genes: UCS_RS04455
   MetaNetX MNXR94225

155. Lysophospholipase L2 (2-acylglycerophosphoglycerol, n-C18:0), EC 3.1.1.5
   2-Acyl-sn-glycero-3-phosphoglycerol (n-C18:0) + H2O → Glycerophosphoglycerol + H+ + octadecanoate (n-C18:0)  (cytosol)
   Genes: UCS_RS04455
   MetaNetX MNXR94226

156. Lysophospholipase L2 (2-acylglycerophosphoglycerol, n-C18:1), EC 3.1.1.5
   2-Acyl-sn-glycero-3-phosphoglycerol (n-C18:1) + H2O → Glycerophosphoglycerol + H+ + octadecenoate (n-C18:1)  (cytosol)
   Genes: UCS_RS04455
   MetaNetX MNXR94227

Subsystem: Glycerophospholipid metabolism